Pentose and glucuronate interconversions in Clostridium sp DL VIII
Subsystem of AGORA2 Clostridium sp DL VIII, a genome-scale metabolic model of Clostridium sp DL VIII, version 2.01. It holds 12 reactions and 18 genes.

reaction | equation | compartment | EC | gene rule | PMID
L-arabinitol:NADP oxidoreductase | L-arabinitol + NADP+ ⇌ L-arabinose + H+ + NADPH | cytosol | 1.1.1.21 | CDLVIII_RS14495 or CDLVIII_RS13675 or CDLVIII_RS16490 | -
L-arabinose isomerase | L-arabinose ⇌ L-Ribulose | cytosol | 5.3.1.4 | CDLVIII_RS06080 | -
altronate hydrolase | D-Altronate → 2-Dehydro-3-deoxy-D-gluconate + H2O | cytosol | 4.2.1.7 | CDLVIII_RS17515 | -
2-dehydro-3-deoxygluconokinase | 2-Dehydro-3-deoxy-D-gluconate + ATP → 2-Dehydro-3-deoxy-D-gluconate 6-phosphate + ADP + H+ | cytosol | 2.7.1.178, 2.7.1.45 | CDLVIII_RS17525 or CDLVIII_RS21805 or CDLVIII_RS04355 | -
glucuronate isomerase (D-glucuronate) | D-glucuronate ⇌ D-Fructuronate | cytosol | 5.3.1.12 | CDLVIII_RS17550 or CDLVIII_RS23285 | -
Mannonate oxidoreductase | D-Mannonate + NAD+ ⇌ D-Fructuronate + H+ + NADH | cytosol | 1.1.1.57 | CDLVIII_RS23295 | -
glucuronate isomerase (D-galacturonate) | D-Galacturonate ⇌ D-Tagaturonate | cytosol | 5.3.1.12 | CDLVIII_RS23285 or CDLVIII_RS17550 | -
tagaturonate reductase | D-Altronate + NAD+ ⇌ H+ + NADH + D-Tagaturonate | cytosol | 1.1.1.58 | CDLVIII_RS17565 or CDLVIII_RS17520 or CDLVIII_RS17545 | -
D-mannonate hydrolyase | D-Mannonate → 2-Dehydro-3-deoxy-D-gluconate + H2O | cytosol | 4.2.1.8 | CDLVIII_RS23300 | -
L-ribulose-phosphate 4-epimerase | L-Ribulose 5-phosphate ⇌ D-xylulose 5-phosphate(2-) | cytosol | 5.1.3.4 | CDLVIII_RS06090 | -
Rhamnulokinase | ATP + L-xylulose ⇌ ADP + H+ + L-Xylulose 1-phosphate | cytosol | 2.7.1.5 | CDLVIII_RS12975 or CDLVIII_RS04200 | -
UDPglucoseNAD+ oxidoreductase | H2O + 2 NAD+ + UDPglucose ⇌ 3 H+ + 2 NADH + UDP-D-glucuronate | cytosol | 1.1.1.22 | - | -

Genes: CDLVIII_RS14495, CDLVIII_RS13675, CDLVIII_RS16490, CDLVIII_RS17515, CDLVIII_RS06080, CDLVIII_RS17525, CDLVIII_RS21805, CDLVIII_RS04355, CDLVIII_RS17550, CDLVIII_RS23285, CDLVIII_RS23295, CDLVIII_RS23300, CDLVIII_RS06090, CDLVIII_RS12975, CDLVIII_RS04200, CDLVIII_RS17565, CDLVIII_RS17520, CDLVIII_RS17545